A KEGG organism pathway
Organism: Artemia franciscana (Eukaryotes > Animals > other Arthropods > Crustaceans)
Genes are placed on KEGG's reference pathway by orthology. The organism may not use every step.
Only part of this genome's gene assignments is listed here. (part 4 of 8)

Reaction sequence 71 (genes listed for only part of it):
1. L-Tyrosine <=> 3,4-Dihydroxy-L-phenylalanine. Tetrahydrobiopterin + L-Tyrosine + Oxygen <=> 3,4-Dihydroxy-L-phenylalanine + Dihydrobiopterin + H2O (R01815, EC 1.14.16.2). Catalysed by tyrosine 3-monooxygenase: 136025349, 136025353.
2. 3,4-Dihydroxy-L-phenylalanine <=> Dopamine. 3,4-Dihydroxy-L-phenylalanine <=> Dopamine + CO2 (R02080, EC 4.1.1.28). Catalysed by aromatic-L-amino-acid/L-tryptophan decarboxylase: 136025347, 136025350.
3. Dopamine <=> L-Noradrenaline. Dopamine + 2 Ascorbate + Oxygen <=> L-Noradrenaline + 2 Monodehydroascorbate + H2O (R02535, EC 1.14.17.1). Catalysed by dopamine beta-monooxygenase: Tbh (136033262).
4. L-Noradrenaline <=> L-Adrenaline. Reaction R02533.

Reaction sequence 72 (genes listed for only part of it):
1. Keratan sulfate <=> (Gal)2 (GlcNAc)2 (S)3. Reaction R07805.
2. (Gal)2 (GlcNAc)2 (S)3 <=> (Gal)2 (GlcNAc)2 (S)2. Reaction R07806.
3. (Gal)2 (GlcNAc)2 (S)2 <=> (Gal)1 (GlcNAc)2 (S)2. G01977 + H2O <=> G13073 + D-Galactose (R07807, EC 3.2.1.23). Catalysed by beta-galactosidase: 136030244.
4. (Gal)1 (GlcNAc)2 (S)2 <=> (Gal)1 (GlcNAc)2 (S)1. Reaction R07808.
5. (Gal)1 (GlcNAc)2 (S)1 <=> (Gal)1 (GlcNAc)1 (S)1. G13074 + H2O <=> G01391 + N-Acetyl-D-glucosamine (R07809, EC 3.2.1.52). Catalysed by hexosaminidase: 136030953, 136032714, 136033053, 136036368.
  Alternative to steps 4-5: (Gal)1 (GlcNAc)2 (S)2 <=> (Gal)1 (GlcNAc)1 (S)1. G13073 + H2O <=> G01391 + N-Acetyl-D-glucosamine 6-sulfate (R07810, EC 3.2.1.52). Catalysed by hexosaminidase: 136030953, 136032714, 136033053, 136036368.

Reaction sequence 73 (genes listed for only part of it):
1. Acetyl-CoA <=> Malonyl-CoA. ATP + Acetyl-CoA + HCO3- <=> ADP + Orthophosphate + Malonyl-CoA (R00742, EC 6.4.1.2). Catalysed by acetyl-CoA carboxylase / biotin carboxylase 1: ACC (136038804).
2. Malonyl-CoA <=> Malonyl-[acyl-carrier protein]. Malonyl-CoA + Acyl-carrier protein <=> CoA + Malonyl-[acyl-carrier protein] (R01626, EC 2.3.1.39). Catalysed by [acyl-carrier-protein] S-malonyltransferase: 136037965, 136037969.
3. From the substrate of step 1: Acetyl-CoA <=> Acetyl-[acyl-carrier protein]. Reaction R01624.
4. Acetyl-[acyl-carrier protein] + Malonyl-[acyl-carrier protein] <=> Acetoacetyl-[acp]. Acetyl-[acyl-carrier protein] + Malonyl-[acyl-carrier protein] <=> Acetoacetyl-[acp] + CO2 + Acyl-carrier protein (R04355, EC 2.3.1.179). Catalysed by 3-oxoacyl-[acyl-carrier-protein] synthase II: 136028193, 136028194.

Reaction sequence 74 (genes listed for only part of it):
1. D-Glucose 1-phosphate <=> UDP-glucose. Reaction R00289 (136027846, 136028164, 136028627, 136029311, 136029314), as in step 3 of reaction sequence 46.
2. UDP-glucose <=> Amylose. UDP-glucose + Amylose <=> UDP + Amylose (R00292, EC 2.4.1.11). Catalysed by glycogen synthase: 136031772, 136035347, 136035349, 136035997, 136036634, 136040245, 136041861.
3. From the substrate of step 1: D-Glucose 1-phosphate <=> ADP-glucose. Reaction R00948.
4. ADP-glucose <=> Amylose. Reaction R02421.
5. Amylose <=> Starch (R02110, EC 2.4.1.18). Catalysed by 1,4-alpha-glucan branching enzyme: AGBE (136034626).

Reaction sequence 75 (genes listed for only part of it):
1. 1D-myo-Inositol 1,3,4-trisphosphate <=> 1D-myo-Inositol 1,3,4,6-tetrakisphosphate. Reaction R03429.
2. 1D-myo-Inositol 1,3,4,6-tetrakisphosphate <=> 1D-myo-Inositol 1,3,4,5,6-pentakisphosphate. ATP + 1D-myo-Inositol 1,3,4,6-tetrakisphosphate <=> ADP + 1D-myo-Inositol 1,3,4,5,6-pentakisphosphate (R03478, EC 2.7.1.140). Catalysed by inositol-polyphosphate multikinase: Ipk2 (136036276).
3. 1D-myo-Inositol 1,3,4,5,6-pentakisphosphate <=> Phytic acid. Phytic acid + ADP <=> 1D-myo-Inositol 1,3,4,5,6-pentakisphosphate + ATP (R05202, EC 2.7.1.158). Catalysed by inositol-pentakisphosphate 2-kinase: Ipk1 (136027503).

Reaction sequence 76 (genes listed for only part of it):
1. (Gal)2 (GlcA)1 (Xyl)1 (Ser)1 <=> (Gal)2 (GalNAc)1 (GlcA)1 (Xyl)1 (Ser)1. Reaction R05929.
2. (Gal)2 (GalNAc)1 (GlcA)1 (Xyl)1 (Ser)1 <=> (Gal)2 (GalNAc)1 (GlcA)2 (Xyl)1 (Ser)1. UDP-D-glucuronate + G00158 <=> UDP + G00159 (R05931, EC 2.4.1.226). Catalysed by chondroitin polymerizing factor: Chpf (136030334); chondroitin sulfate synthase: 136027268, 136027275.
3. (Gal)2 (GalNAc)1 (GlcA)2 (Xyl)1 (Ser)1 <=> (Gal)2 (GalNAc)2 (GlcA)2 (Xyl)1 (Ser)1. UDP-N-acetyl-D-galactosamine + G00159 <=> UDP + G00160 (R05932, EC 2.4.1.175). Catalysed by chondroitin polymerizing factor: Chpf; chondroitin sulfate synthase: 136027268, 136027275.

Reaction sequence 77 (genes listed for only part of it):
1. L-Tryptophan <=> 5-Hydroxy-L-tryptophan. Tetrahydrobiopterin + L-Tryptophan + Oxygen <=> 5-Hydroxy-L-tryptophan + Dihydrobiopterin + H2O (R01814, EC 1.14.16.4). Catalysed by tryptophan 5-monooxygenase: Trhn (136043945).
2. 5-Hydroxy-L-tryptophan <=> Serotonin. 5-Hydroxy-L-tryptophan <=> Serotonin + CO2 (R02701, EC 4.1.1.28). Catalysed by aromatic-L-amino-acid/L-tryptophan decarboxylase: 136025347, 136025350.
3. Serotonin <=> N-Acetylserotonin. Reaction R02911.
4. N-Acetylserotonin <=> Melatonin. Reaction R03130.

Reaction sequence 78 (genes listed for only part of it):
1. N-Acylsphingosine <=> Galactosylceramide. Reaction R01500.
2. Galactosylceramide <=> Sulfatide. 3'-Phosphoadenylyl sulfate + Galactosylceramide <=> Adenosine 3',5'-bisphosphate + Sulfatide (R04017, EC 2.8.2.11). Catalysed by galactosylceramide sulfotransferase: 136025835, 136028298, 136028301, 136029829, 136030401, 136030851, 136031342.
3. New starting compound: 1-Alkyl-2-acylglycerol <=> Galactosyl-1-alkyl-2-acylglycerol. Reaction R10804.
4. Galactosyl-1-alkyl-2-acylglycerol <=> Seminolipid. 3'-Phosphoadenylyl sulfate + Galactosyl-1-alkyl-2-acylglycerol <=> Adenosine 3',5'-bisphosphate + Seminolipid (R10805, EC 2.8.2.11). Catalysed by galactosylceramide sulfotransferase: 136025835, 136028298, 136028301, 136029829, 136030401, 136030851, 136031342.

Reaction sequence 79 (genes listed for only part of it):
1. Phosphatidate <=> CDP-diacylglycerol. CTP + Phosphatidate <=> Diphosphate + CDP-diacylglycerol (R01799, EC 2.7.7.41). Catalysed by phosphatidate cytidylyltransferase: 136032033, 136032431, 136042331.
2. CDP-diacylglycerol <=> Phosphatidylserine. Reaction R01800.
3. Phosphatidylserine <=> Phosphatidylethanolamine. Phosphatidylserine <=> Phosphatidylethanolamine + CO2 (R02055, EC 4.1.1.65). Catalysed by phosphatidylserine decarboxylase: Pisd (136036132).

Reaction sequence 80 (genes listed for only part of it):
1. 2,22,25-Trideoxyecdysone <=> 2,22-Dideoxyecdysone (R08133, EC 1.14.-.-). Catalysed by ecdysteroid 25-hydroxylase: phtm (136026003).
2. 2,22-Dideoxyecdysone <=> 2-Deoxyecdysone. 2,22-Dideoxyecdysone + Oxygen + 2 Reduced adrenal ferredoxin + 2 H+ <=> 2-Deoxyecdysone + 2 Oxidized adrenal ferredoxin + H2O (R08134, EC 1.14.15.44). Catalysed by 3-dehydro-2,22-dideoxyecdysone 22-hydroxylase: 136031055.
3. 2-Deoxyecdysone <=> Ecdysone (R08135, EC 1.14.-.-). Catalysed by ecdysteroid 2-hydroxylase: sad (136033641).
4. Ecdysone <=> 20-Hydroxyecdysone. Reaction R02374.

Further reactions:
  (3R)-3-Hydroxybutanoyl-[acyl-carrier protein] <=> But-2-enoyl-[acyl-carrier protein]. (3R)-3-Hydroxybutanoyl-[acyl-carrier protein] <=> But-2-enoyl-[acyl-carrier protein] + H2O (R04428, EC 4.2.1.59). Catalysed by 3-hydroxyacyl-[acyl-carrier-protein] dehydratase: 136043302.
  But-2-enoyl-[acyl-carrier protein] <=> Butyryl-[acp]. Butyryl-[acp] + NADP+ <=> But-2-enoyl-[acyl-carrier protein] + NADPH + H+ (R04430, EC 1.3.1.-). Catalysed by mitochondrial enoyl-[acyl-carrier protein] reductase / trans-2-enoyl-CoA reductase: 136027471.
  Butyryl-[acp] + Malonyl-[acyl-carrier protein] <=> 3-Oxohexanoyl-[acp]. Butyryl-[acp] + Malonyl-[acyl-carrier protein] <=> 3-Oxohexanoyl-[acp] + CO2 + Acyl-carrier protein (R04952, EC 2.3.1.179). Catalysed by 3-oxoacyl-[acyl-carrier-protein] synthase II: 136028193, 136028194.
  (3R)-3-Hydroxyhexanoyl-[acyl-carrier protein] <=> trans-Hex-2-enoyl-[acp]. (3R)-3-Hydroxyhexanoyl-[acyl-carrier protein] <=> trans-Hex-2-enoyl-[acp] + H2O (R04954, EC 4.2.1.59). Catalysed by 3-hydroxyacyl-[acyl-carrier-protein] dehydratase: 136043302.
  trans-Hex-2-enoyl-[acp] <=> Hexanoyl-[acp]. Hexanoyl-[acp] + NADP+ <=> trans-Hex-2-enoyl-[acp] + NADPH + H+ (R04956, EC 1.3.1.-). Catalysed by mitochondrial enoyl-[acyl-carrier protein] reductase / trans-2-enoyl-CoA reductase: 136027471.
  Hexanoyl-[acp] + Malonyl-[acyl-carrier protein] <=> 3-Oxooctanoyl-[acp]. Hexanoyl-[acp] + Malonyl-[acyl-carrier protein] <=> 3-Oxooctanoyl-[acp] + CO2 + Acyl-carrier protein (R04957, EC 2.3.1.179). Catalysed by 3-oxoacyl-[acyl-carrier-protein] synthase II: 136028193, 136028194.
  (3R)-3-Hydroxyoctanoyl-[acyl-carrier protein] <=> trans-Oct-2-enoyl-[acp]. (3R)-3-Hydroxyoctanoyl-[acyl-carrier protein] <=> trans-Oct-2-enoyl-[acp] + H2O (R04537, EC 4.2.1.59). Catalysed by 3-hydroxyacyl-[acyl-carrier-protein] dehydratase: 136043302.
  trans-Oct-2-enoyl-[acp] <=> Octanoyl-[acp]. Octanoyl-[acp] + NADP+ <=> trans-Oct-2-enoyl-[acp] + NADPH + H+ (R04959, EC 1.3.1.-). Catalysed by mitochondrial enoyl-[acyl-carrier protein] reductase / trans-2-enoyl-CoA reductase: 136027471.
  Octanoyl-[acp] + Malonyl-[acyl-carrier protein] <=> 3-Oxodecanoyl-[acp]. Octanoyl-[acp] + Malonyl-[acyl-carrier protein] <=> 3-Oxodecanoyl-[acp] + CO2 + Acyl-carrier protein (R04960, EC 2.3.1.179). Catalysed by 3-oxoacyl-[acyl-carrier-protein] synthase II: 136028193, 136028194.
  (3R)-3-Hydroxydecanoyl-[acyl-carrier protein] <=> trans-Dec-2-enoyl-[acp]. (3R)-3-Hydroxydecanoyl-[acyl-carrier protein] <=> trans-Dec-2-enoyl-[acp] + H2O (R04535, EC 4.2.1.59). Catalysed by 3-hydroxyacyl-[acyl-carrier-protein] dehydratase: 136043302.
  trans-Dec-2-enoyl-[acp] <=> Decanoyl-[acp]. Decanoyl-[acp] + NADP+ <=> trans-Dec-2-enoyl-[acp] + NADPH + H+ (R04962, EC 1.3.1.-). Catalysed by mitochondrial enoyl-[acyl-carrier protein] reductase / trans-2-enoyl-CoA reductase: 136027471.
  Decanoyl-[acp] + Malonyl-[acyl-carrier protein] <=> 3-Oxododecanoyl-[acp]. Decanoyl-[acp] + Malonyl-[acyl-carrier protein] <=> 3-Oxododecanoyl-[acp] + CO2 + Acyl-carrier protein (R04963, EC 2.3.1.179). Catalysed by 3-oxoacyl-[acyl-carrier-protein] synthase II: 136028193, 136028194.
  (3R)-3-Hydroxydodecanoyl-[acyl-carrier protein] <=> trans-Dodec-2-enoyl-[acp]. (3R)-3-Hydroxydodecanoyl-[acyl-carrier protein] <=> trans-Dodec-2-enoyl-[acp] + H2O (R04965, EC 4.2.1.59). Catalysed by 3-hydroxyacyl-[acyl-carrier-protein] dehydratase: 136043302.
  trans-Dodec-2-enoyl-[acp] <=> Dodecanoyl-[acyl-carrier protein]. Dodecanoyl-[acyl-carrier protein] + NADP+ <=> trans-Dodec-2-enoyl-[acp] + NADPH + H+ (R04725, EC 1.3.1.-). Catalysed by mitochondrial enoyl-[acyl-carrier protein] reductase / trans-2-enoyl-CoA reductase: 136027471.
  Dodecanoyl-[acyl-carrier protein] + Malonyl-[acyl-carrier protein] <=> 3-Oxotetradecanoyl-[acp]. Dodecanoyl-[acyl-carrier protein] + Malonyl-[acyl-carrier protein] <=> 3-Oxotetradecanoyl-[acp] + CO2 + Acyl-carrier protein (R04726, EC 2.3.1.179). Catalysed by 3-oxoacyl-[acyl-carrier-protein] synthase II: 136028193, 136028194.
  (3R)-3-Hydroxytetradecanoyl-[acyl-carrier protein] <=> trans-Tetradec-2-enoyl-[acp]. (3R)-3-Hydroxytetradecanoyl-[acyl-carrier protein] <=> trans-Tetradec-2-enoyl-[acp] + H2O (R04568, EC 4.2.1.59). Catalysed by 3-hydroxyacyl-[acyl-carrier-protein] dehydratase: 136043302.
  trans-Tetradec-2-enoyl-[acp] <=> Tetradecanoyl-[acp]. Tetradecanoyl-[acp] + NADP+ <=> trans-Tetradec-2-enoyl-[acp] + NADPH + H+ (R04967, EC 1.3.1.-). Catalysed by mitochondrial enoyl-[acyl-carrier protein] reductase / trans-2-enoyl-CoA reductase: 136027471.
  Tetradecanoyl-[acp] + Malonyl-[acyl-carrier protein] <=> 3-Oxohexadecanoyl-[acp]. Tetradecanoyl-[acp] + Malonyl-[acyl-carrier protein] <=> 3-Oxohexadecanoyl-[acp] + CO2 + Acyl-carrier protein (R04968, EC 2.3.1.179). Catalysed by 3-oxoacyl-[acyl-carrier-protein] synthase II: 136028193, 136028194.
  (3R)-3-Hydroxypalmitoyl-[acyl-carrier protein] <=> trans-Hexadec-2-enoyl-[acp]. (3R)-3-Hydroxypalmitoyl-[acyl-carrier protein] <=> trans-Hexadec-2-enoyl-[acp] + H2O (R04544, EC 4.2.1.59). Catalysed by 3-hydroxyacyl-[acyl-carrier-protein] dehydratase: 136043302.
  trans-Hexadec-2-enoyl-[acp] <=> Hexadecanoyl-[acp]. Hexadecanoyl-[acp] + NADP+ <=> trans-Hexadec-2-enoyl-[acp] + NADPH + H+ (R04970, EC 1.3.1.-). Catalysed by mitochondrial enoyl-[acyl-carrier protein] reductase / trans-2-enoyl-CoA reductase: 136027471.
  (25R)-3alpha,7alpha,12alpha-Trihydroxy-5beta-cholestan-26-oyl-CoA <=> (25S)-3alpha,7alpha,12alpha-Trihydroxy-5beta-cholestan-26-oyl-CoA (R08734, EC 5.1.99.4). Catalysed by alpha-methylacyl-CoA racemase: Amacr (136037651).
  (25R)-3alpha,7alpha-Dihydroxy-5beta-cholestanoyl-CoA <=> (25S)-3alpha,7alpha-Dihydroxy-5beta-cholestanoyl-CoA (R08739, EC 5.1.99.4). Catalysed by alpha-methylacyl-CoA racemase: Amacr.
  Delta7-Avenasterol <=> 5-Dehydroavenasterol. Delta7-Avenasterol + 2 Ferrocytochrome b5 + Oxygen + 2 H+ <=> 5-Dehydroavenasterol + 2 Ferricytochrome b5 + 2 H2O (R07486, EC 1.14.19.20). Catalysed by Delta7-sterol 5-desaturase: 136030342, 136036473.
  5-Dehydroavenasterol <=> Isofucosterol (R07487, EC 1.3.1.21). Catalysed by 7-dehydrocholesterol reductase: 136036648.
  Isofucosterol <=> beta-Sitosterol. Isofucosterol + NADPH + H+ <=> beta-Sitosterol + NADP+ (R07488, EC 1.3.1.-). Catalysed by Delta24-sterol reductase: 136031292, 136031320, 136032992.
  Episterol <=> 5-Dehydroepisterol. Episterol + 2 Ferrocytochrome b5 + Oxygen + 2 H+ <=> 5-Dehydroepisterol + 2 Ferricytochrome b5 + 2 H2O (R07491, EC 1.14.19.20). Catalysed by Delta7-sterol 5-desaturase: 136030342, 136036473.
  5-Dehydroepisterol <=> 24-Methylenecholesterol (R07492, EC 1.3.1.21). Catalysed by 7-dehydrocholesterol reductase: 136036648.
  24-Methylenecholesterol <=> Campesterol. 24-Methylenecholesterol + NADPH + H+ <=> Campesterol + NADP+ (R07493, EC 1.3.1.-). Catalysed by Delta24-sterol reductase: 136031292, 136031320, 136032992.
  (3S)-Citramalyl-CoA <=> Acetyl-CoA + Pyruvate (R00237, EC 4.1.3.25). Catalysed by (S)-citramalyl-CoA lyase: 136039437.
  trans,trans-Farnesyl diphosphate <=> Presqualene diphosphate. 2 trans,trans-Farnesyl diphosphate <=> Diphosphate + Presqualene diphosphate (R00702, EC 2.5.1.21). Catalysed by farnesyl-diphosphate farnesyltransferase: 136043290.
  Presqualene diphosphate <=> Squalene. Presqualene diphosphate + NADPH + H+ <=> Diphosphate + Squalene + NADP+ (R02872, EC 2.5.1.21). Catalysed by farnesyl-diphosphate farnesyltransferase: 136043290.
  4,4-Dimethyl-5alpha-cholesta-8,14,24-trien-3beta-ol <=> 14-Demethyllanosterol. 14-Demethyllanosterol + NADP+ <=> 4,4-Dimethyl-5alpha-cholesta-8,14,24-trien-3beta-ol + NADPH + H+ (R05639, EC 1.3.1.70). Catalysed by Delta14-sterol reductase (lamin-B receptor): 136030547.
  Zymosterol <=> 5alpha-Cholest-8-en-3beta-ol. Zymosterol + NADPH + H+ <=> 5alpha-Cholest-8-en-3beta-ol + NADP+ (R07498, EC 1.3.1.72). Catalysed by Delta24-sterol reductase: 136031292, 136031320, 136032992.
  Lathosterol <=> 7-Dehydrocholesterol. Lathosterol + 2 Ferrocytochrome b5 + Oxygen + 2 H+ <=> 7-Dehydrocholesterol + 2 Ferricytochrome b5 + 2 H2O (R07215, EC 1.14.19.20). Catalysed by Delta7-sterol 5-desaturase: 136030342, 136036473.
  7-Dehydrocholesterol <=> Cholesterol. Cholesterol + NAD+ <=> 7-Dehydrocholesterol + NADH + H+ (R01451, EC 1.3.1.21). Catalysed by 7-dehydrocholesterol reductase: 136036648.
  7-Dehydrocholesterol <=> Cholesterol. Cholesterol + NADP+ <=> 7-Dehydrocholesterol + NADPH + H+ (R01456, EC 1.3.1.21). Catalysed by 7-dehydrocholesterol reductase: 136036648.
  OPC8-CoA <=> trans-2-Enoyl-OPC8-CoA. OPC8-CoA + FAD <=> trans-2-Enoyl-OPC8-CoA + FADH2 (R07888, EC 1.3.3.6). Catalysed by acyl-CoA oxidase: ACOX1, Acox3.
  OPC6-CoA <=> trans-2-Enoyl-OPC6-CoA. OPC6-CoA + FAD <=> trans-2-Enoyl-OPC6-CoA + FADH2 (R07892, EC 1.3.3.6). Catalysed by acyl-CoA oxidase: ACOX1, Acox3.
  OPC4-CoA <=> trans-2-Enoyl-OPC4-CoA. OPC4-CoA + FAD <=> trans-2-Enoyl-OPC4-CoA + FADH2 (R07896, EC 1.3.3.6). Catalysed by acyl-CoA oxidase: ACOX1, Acox3.
  4-Coumarate <=> p-Coumaroyl-CoA. ATP + 4-Coumarate + CoA <=> AMP + Diphosphate + p-Coumaroyl-CoA (R01616, EC 6.2.1.12). Catalysed by 4-coumarate--CoA ligase: 136024938, 136025068, 136029461, 136029919, 136029922, 136030049, 136040341, 136040582, 136040882.
  Pyruvate <=> Oxaloacetate. ATP + Pyruvate + HCO3- <=> ADP + Orthophosphate + Oxaloacetate (R00344, EC 6.4.1.1). Catalysed by pyruvate carboxylase: 136029681.
  Citrate <=> Acetyl-CoA. ATP + Citrate + CoA <=> ADP + Orthophosphate + Acetyl-CoA + Oxaloacetate (R00352, EC 2.3.3.8). Catalysed by ATP citrate (pro-S)-lyase: ATPCL (136029977).
  (2S)-Ethylmalonyl-CoA <=> (2R)-Ethylmalonyl-CoA (R09979, EC 5.1.99.1). Catalysed by methylmalonyl-CoA/ethylmalonyl-CoA epimerase: 136031715.
  2-Oxoglutarate <=> L-Glutamate. L-Glutamate + NADP+ + H2O <=> 2-Oxoglutarate + Ammonia + NADPH + H+ (R00248, EC 1.4.1.3). Catalysed by glutamate dehydrogenase (NAD(P)+): Gdh (136041434).
  D-Erythrose 4-phosphate + Glycerone phosphate <=> Sedoheptulose 1,7-bisphosphate. Sedoheptulose 1,7-bisphosphate <=> Glycerone phosphate + D-Erythrose 4-phosphate (R01829, EC 4.1.2.13). Catalysed by fructose-bisphosphate aldolase, class I: Ald1.
  1-(5'-Phosphoribosyl)-5-amino-4-(N-succinocarboxamide)-imidazole <=> 1-(5'-Phosphoribosyl)-5-amino-4-imidazolecarboxamide. 1-(5'-Phosphoribosyl)-5-amino-4-(N-succinocarboxamide)-imidazole <=> Fumarate + 1-(5'-Phosphoribosyl)-5-amino-4-imidazolecarboxamide (R04559, EC 4.3.2.2). Catalysed by adenylosuccinate lyase: Adsl.
  (S)-2,3-Epoxysqualene <=> beta-Amyrin (R06469, EC 5.4.99.39). Catalysed by beta-amyrin synthase: 136043291.
  3-Methyl-2-oxobutanoic acid <=> L-Valine. L-Valine + 2-Oxoglutarate <=> 3-Methyl-2-oxobutanoic acid + L-Glutamate (R01214, EC 2.6.1.42). Catalysed by branched-chain amino acid aminotransferase: Bcat.
  (S)-3-Methyl-2-oxopentanoic acid <=> L-Isoleucine. L-Isoleucine + 2-Oxoglutarate <=> (S)-3-Methyl-2-oxopentanoic acid + L-Glutamate (R02199, EC 2.6.1.42). Catalysed by branched-chain amino acid aminotransferase: Bcat.
  Dolichyl phosphate D-mannose + [Protein]-L-serine <=> (Man)1 (Ser/Thr)1. Dolichyl phosphate D-mannose + [Protein]-L-serine <=> Dolichyl phosphate + G13027 (R07620, EC 2.4.1.109). Catalysed by dolichyl-phosphate-mannose-protein mannosyltransferase: twisted (136029537), rt (136031226).
  (GalNAc)1 (GlcA)1 (GlcNAc)1 (Man)1 (Rib-ol)2 (Xyl)1 (P)3 (Ser/Thr)1 <=> (GalNAc)1 (GlcA)1 (GlcNAc)1 (Man)1 (Rib-ol)2 (Xyl)2 (P)3 (Ser/Thr)1. G13096 + UDP-D-xylose <=> G13097 + UDP (R12297, EC 2.4.2.-). Catalysed by glycosyltransferase-like protein LARGE: 136039139.
  (GalNAc)1 (GlcA)1 (GlcNAc)1 (Man)1 (Rib-ol)2 (Xyl)2 (P)3 (Ser/Thr)1 <=> (GalNAc)1 (GlcA)2 (GlcNAc)1 (Man)1 (Rib-ol)2 (Xyl)2 (P)3 (Ser/Thr)1. G13097 + UDP-D-glucuronate <=> G13098 + UDP (R12298, EC 2.4.1.-). Catalysed by glycosyltransferase-like protein LARGE: 136039139.
  D-Glycerate <=> 2-Phospho-D-glycerate. D-Glycerate + ATP <=> 2-Phospho-D-glycerate + ADP (R08572, EC 2.7.1.165). Catalysed by glycerate 2-kinase: 136043297; glycerate 2-kinase: 136040955.
  2-Phosphoglycolate <=> Glycolate. 2-Phosphoglycolate + H2O <=> Glycolate + Orthophosphate (R01334, EC 3.1.3.18). Catalysed by phosphoglycolate phosphatase: 136032169, 136032171.
  Glyoxylate + L-Glutamate <=> 2-Oxoglutarate + Glycine. Glycine + 2-Oxoglutarate <=> Glyoxylate + L-Glutamate (R00372, EC 2.6.1.44). Catalysed by alanine-glyoxylate transaminase / (R)-3-amino-2-methylpropionate-pyruvate transaminase: 136034635.
  Glyoxylate <=> Glycine. L-Alanine + Glyoxylate <=> Pyruvate + Glycine (R00369, EC 2.6.1.44). Catalysed by alanine-glyoxylate transaminase / (R)-3-amino-2-methylpropionate-pyruvate transaminase: 136034635.
  Malonyl-[acp] methyl ester <=> 3-Ketoglutaryl-[acp] methyl ester. Malonyl-[acp] methyl ester + Malonyl-[acyl-carrier protein] <=> 3-Ketoglutaryl-[acp] methyl ester + CO2 + Acyl-carrier protein (R10115, EC 2.3.1.179). Catalysed by 3-oxoacyl-[acyl-carrier-protein] synthase II: 136028193, 136028194.
  3-Hydroxyglutaryl-[acp] methyl ester <=> Enoylglutaryl-[acp] methyl ester. 3-Hydroxyglutaryl-[acp] methyl ester <=> Enoylglutaryl-[acp] methyl ester + H2O (R10117, EC 4.2.1.59). Catalysed by 3-hydroxyacyl-[acyl-carrier-protein] dehydratase: 136043302.
  Glutaryl-[acp] methyl ester <=> 3-Ketopimeloyl-[acp] methyl ester. Glutaryl-[acp] methyl ester + Malonyl-[acyl-carrier protein] <=> 3-Ketopimeloyl-[acp] methyl ester + CO2 + Acyl-carrier protein (R10119, EC 2.3.1.179). Catalysed by 3-oxoacyl-[acyl-carrier-protein] synthase II: 136028193, 136028194.
  3-Hydroxypimeloyl-[acp] methyl ester <=> Enoylpimeloyl-[acp] methyl ester. 3-Hydroxypimeloyl-[acp] methyl ester <=> Enoylpimeloyl-[acp] methyl ester + H2O (R10121, EC 4.2.1.59). Catalysed by 3-hydroxyacyl-[acyl-carrier-protein] dehydratase: 136043302.
  alpha-D-Sedoheptulopyranose 7-phosphate <=> 2-epi-5-epi-Valiolone. alpha-D-Sedoheptulopyranose 7-phosphate <=> 2-epi-5-epi-Valiolone + Orthophosphate (R10937, EC 4.2.3.152). Catalysed by 2-epi-5-epi-valiolone synthase: 136030893.
  Uridine <=> alpha-D-Ribose 1-phosphate. Uridine + Orthophosphate <=> Uracil + alpha-D-Ribose 1-phosphate (R01876, EC 2.4.2.3). Catalysed by uridine phosphorylase: 136026363, 136032073.
  Riboflavin <=> FMN. ATP + Riboflavin <=> ADP + FMN (R00549, EC 2.7.1.26). Catalysed by riboflavin kinase: Rfk (136030995).
  FMN <=> FAD. ATP + FMN <=> Diphosphate + FAD (R00161, EC 2.7.7.2). Catalysed by FAD synthetase: 136043811.
  LL-2,6-Diaminoheptanedioate <=> meso-2,6-Diaminoheptanedioate (R02735, EC 5.1.1.7). Catalysed by diaminopimelate epimerase: 136039261, 136039262.
  meso-2,6-Diaminoheptanedioate <=> L-Lysine. meso-2,6-Diaminoheptanedioate <=> L-Lysine + CO2 (R00451, EC 4.1.1.20). Catalysed by diaminopimelate decarboxylase: 136036443.
  L-Cystathionine <=> L-Homocysteine. L-Cystathionine + H2O <=> L-Homocysteine + Ammonia + Pyruvate (R01286, EC 4.4.1.13). Catalysed by kynurenine---oxoglutarate transaminase / cysteine-S-conjugate beta-lyase / glutamine---phenylpyruvate transaminase: Kyat (136037879).
  L-Homocysteine <=> L-Methionine. 5-Methyltetrahydrofolate + L-Homocysteine <=> Tetrahydrofolate + L-Methionine (R00946, EC 2.1.1.13). Catalysed by 5-methyltetrahydrofolate--homocysteine methyltransferase: 136029039.
  Cob(II)yrinate a,c diamide <=> Adenosyl cobyrinate a,c diamide. 2 ATP + 2 Cob(II)yrinate a,c diamide + [Reduced NADPH---hemoprotein reductase] <=> 2 Triphosphate + 2 Adenosyl cobyrinate a,c diamide + [Oxidized NADPH---hemoprotein reductase] (R12184, EC 2.5.1.17). Catalysed by cob(I)alamin adenosyltransferase: 136028705.
  (GlcNAc)3 (Man)5 (Asn)1 <=> (GlcNAc)3 (Man)3 (Asn)1. G00013 + 2 H2O <=> G00014 + 2 alpha-D-Mannose (R05984, EC 3.2.1.114). Catalysed by alpha-mannosidase II: 136033445, 136038119.
  (GlcNAc)4 (Man)3 (Asn)1 <=> (GlcNAc)5 (Man)3 (Asn)1. UDP-N-acetyl-D-glucosamine + G00015 <=> UDP + G00019 (R05986, EC 2.4.1.144). Catalysed by beta-1,4-mannosyl-glycoprotein beta-1,4-N-acetylglucosaminyltransferase: 136027131.
  (GlcNAc)4 (Man)3 (Asn)1 <=> (GlcNAc)5 (Man)3 (Asn)1. UDP-N-acetyl-D-glucosamine + G00015 <=> UDP + G00020 (R05987, EC 2.4.1.145). Catalysed by alpha-1,3-mannosylglycoprotein beta-1,4-N-acetylglucosaminyltransferase A/B: 136034274, 136034640, 136043129.
  (GlcNAc)4 (Man)3 (Asn)1 <=> Core fucose. GDP-L-fucose + G00015 <=> GDP + Core fucose (R05988, EC 2.4.1.68). Catalysed by glycoprotein 6-alpha-L-fucosyltransferase: FucT6 (136029483).
  Heparan sulfate <=> (GlcA)2 (GlcN)1 (GlcNAc)1 (LIdoA)1 (S)4. Heparan sulfate + H2O <=> Heparan sulfate + G13034 (R07811, EC 3.2.1.166). Catalysed by heparanase: 136027329.
  (GlcA)2 (GlcN)1 (GlcNAc)1 (S)2 <=> (GlcA)2 (GlcNAc)2 (S)2. Acetyl-CoA + G13037 <=> CoA + G13038 (R07815, EC 2.3.1.78). Catalysed by heparan-alpha-glucosaminide N-acetyltransferase: Hgsnat (136034673).
  (GlcA)2 (GlcNAc)2 (S)2 <=> (GlcA)2 (GlcNAc)1 (S)2. G13038 + H2O <=> G13039 + N-Acetyl-D-glucosamine (R07816, EC 3.2.1.50). Catalysed by alpha-N-acetylglucosaminidase: Naglu (136028830).
  (GlcA)2 (GlcNAc)1 (S)1 <=> (GlcA)1 (GlcNAc)1 (S)1. G13040 + H2O <=> G09660 + D-Glucuronate (R07818, EC 3.2.1.31). Catalysed by beta-glucuronidase: 136037070.
  5-Carboxy-2-pentenoyl-CoA <=> (3S)-3-Hydroxyadipyl-CoA. 5-Carboxy-2-pentenoyl-CoA + H2O <=> (3S)-3-Hydroxyadipyl-CoA (R06942, EC 4.2.1.17). Catalysed by enoyl-CoA hydratase / long-chain 3-hydroxyacyl-CoA dehydrogenase: Mtpalpha.
  (3S)-3-Hydroxyadipyl-CoA <=> 3-Oxoadipyl-CoA. (3S)-3-Hydroxyadipyl-CoA + NAD+ <=> 3-Oxoadipyl-CoA + NADH + H+ (R06941, EC 1.1.1.35). Catalysed by 3-hydroxyacyl-CoA dehydrogenase: 136036113.
  Coproporphyrin III <=> Fe-coproporphyrin III. Fe-coproporphyrin III + 2 H+ <=> Coproporphyrin III + Fe2+ (R11329, EC 4.99.1.9). Catalysed by protoporphyrin/coproporphyrin ferrochelatase: FeCH, 136043296.
  D-Fructose 6-phosphate <=> D-Mannose 6-phosphate. D-Mannose 6-phosphate <=> D-Fructose 6-phosphate (R00772, EC 5.3.1.8). Catalysed by mannose-6-phosphate isomerase: Mpi (136039909).
  Oxaloacetate <=> L-Aspartate. L-Aspartate + 2-Oxoglutarate <=> Oxaloacetate + L-Glutamate (R00355, EC 2.6.1.1). Catalysed by aspartate aminotransferase, cytoplasmic: Got1; aspartate aminotransferase, mitochondrial: Got2.
  Pyruvate <=> L-Alanine. L-Alanine + 2-Oxoglutarate <=> Pyruvate + L-Glutamate (R00258, EC 2.6.1.2). Catalysed by alanine transaminase: 136032069.
  Glycine <=> 5-Aminolevulinate. Succinyl-CoA + Glycine <=> 5-Aminolevulinate + CoA + CO2 (R00830, EC 2.3.1.37). Catalysed by 5-aminolevulinate synthase: Alas (136031345).
  7,8-Dihydroneopterin 3'-triphosphate <=> 6-Carboxy-5,6,7,8-tetrahydropterin. 7,8-Dihydroneopterin 3'-triphosphate + H2O <=> 6-Carboxy-5,6,7,8-tetrahydropterin + Acetaldehyde + Triphosphate (R09959, EC 4.1.2.50). Catalysed by 6-pyruvoyltetrahydropterin/6-carboxytetrahydropterin synthase: purple.
  Acetate <=> Acetyl-CoA. ATP + Acetate + CoA <=> AMP + Diphosphate + Acetyl-CoA (R00235, EC 6.2.1.1). Catalysed by acetyl-CoA synthetase: 136025345, 136029375.
  Pyridoxine phosphate <=> Pyridoxal phosphate. Pyridoxine phosphate + Oxygen <=> Hydrogen peroxide + Pyridoxal phosphate (R00278, EC 1.4.3.5). Catalysed by pyridoxamine 5'-phosphate oxidase: 136028969.
  Thiamin monophosphate <=> Thiamine. Thiamin monophosphate + H2O <=> Thiamine + Orthophosphate (R02135, EC 3.1.3.1, 3.1.3.2). Catalysed by alkaline phosphatase: 136027553, 136027627, 136027781, 136031994, 136038143; low molecular weight phosphotyrosine protein phosphatase: 136040688.
  Thiamine <=> Thiamin diphosphate. ATP + Thiamine <=> AMP + Thiamin diphosphate (R00619, EC 2.7.6.2). Catalysed by thiamine pyrophosphokinase: 136032651, 136036612.
  L-Tryptophan <=> Tryptamine. L-Tryptophan <=> Tryptamine + CO2 (R00685, EC 4.1.1.105, 4.1.1.28). Catalysed by aromatic-L-amino-acid/L-tryptophan decarboxylase: 136025347, 136025350.
  17alpha-Hydroxyprogesterone <=> 5alpha-Pregnan-17alpha-ol-3,20-dione. 5alpha-Pregnan-17alpha-ol-3,20-dione + NADP+ <=> 17alpha-Hydroxyprogesterone + NADPH + H+ (R13215, EC 1.3.1.22). Catalysed by 3-oxo-5-alpha-steroid 4-dehydrogenase 1: 136027415.
  [Protein]-L-serine + UDP-N-acetyl-D-galactosamine <=> Tn antigen. UDP-N-acetyl-D-galactosamine + [Protein]-L-serine <=> UDP + Tn antigen (R05907, EC 2.4.1.41). Catalysed by polypeptide N-acetylgalactosaminyltransferase: 136026410, 136026521, 136027066, Pgant9 (136027392), 136027879, Pgant7 (136028922), 136033232, 136033234, 136033235, 136033391, 136033392, 136033853, 136037919.
  Tn antigen <=> Thomsen-Friedenreich antigen. UDP-D-galactose + Tn antigen <=> UDP + Thomsen-Friedenreich antigen (R05908, EC 2.4.1.122). Catalysed by glycoprotein-N-acetylgalactosamine 3-beta-galactosyltransferase: 136026429, 136028114, 136029610, 136034687, 136035047, 136035097, 136036779, 136037162, 136037163, 136037172, 136043786.
  L-Threonine <=> 2-Oxobutanoate. L-Threonine <=> 2-Oxobutanoate + Ammonia (R00996, EC 4.3.1.19). Catalysed by threonine dehydratase: 136041991.
  L-Cystathionine <=> L-Cysteine. L-Cystathionine + H2O <=> L-Cysteine + Ammonia + 2-Oxobutanoate (R01001, EC 4.4.1.1). Catalysed by cystathionine gamma-lyase: Cth (136035009), 136035012.
  N-Acetyl-D-mannosamine 6-phosphate <=> N-Acetylneuraminate 9-phosphate. N-Acetylneuraminate 9-phosphate + Orthophosphate <=> N-Acetyl-D-mannosamine 6-phosphate + Phosphoenolpyruvate + H2O (R04435, EC 2.5.1.56, 2.5.1.57). Catalysed by sialic acid synthase: NANS (136025080).
  N-Acetylneuraminate <=> CMP-N-acetylneuraminate. CTP + N-Acetylneuraminate <=> Diphosphate + CMP-N-acetylneuraminate (R01117, EC 2.7.7.43). Catalysed by N-acylneuraminate/3-deoxy-D-glycero-D-galacto-nononate cytidylyltransferase: Csas (136040085).
  L-Tyrosine <=> Tyramine. L-Tyrosine <=> Tyramine + CO2 (R00736, EC 4.1.1.28). Catalysed by aromatic-L-amino-acid/L-tryptophan decarboxylase: 136025347, 136025350.
  Ammonia <=> L-Glutamine. ATP + L-Glutamate + Ammonia <=> ADP + Orthophosphate + L-Glutamine (R00253, EC 6.3.1.2). Catalysed by glutamine synthetase: 136032650, 136035498, 136035499.
  (2R)-3-Sulfolactate <=> 3-Sulfopyruvate. (2R)-3-Sulfolactate + NAD+ <=> 3-Sulfopyruvate + NADH + H+ (R07136, EC 1.1.1.37). Catalysed by malate dehydrogenase: Mdh1; malate dehydrogenase: Mdh2.
  N-Acetylornithine <=> L-Ornithine. N-Acetylornithine + H2O <=> Acetate + L-Ornithine (R00669, EC 3.5.1.14). Catalysed by aminoacylase: 136034908.
  L-Aspartate <=> beta-Alanine. L-Aspartate <=> beta-Alanine + CO2 (R00489, EC 4.1.1.11, 4.1.1.15). Catalysed by glutamate decarboxylase: Gad1; sulfinoalanine decarboxylase / aspartate 1-decarboxylase: black (136029190), 136039744.
  (GalNAc)2 (GlcA)1 (S)2 <=> (GalNAc)2 (GlcA)1 (S)1. G12336 + H2O <=> G13043 + Sulfate (R07823, EC 3.1.6.12). Catalysed by arylsulfatase B: 136043121.
  Acetoacetate <=> (R)-3-Hydroxybutanoate. (R)-3-Hydroxybutanoate + NAD+ <=> Acetoacetate + NADH + H+ (R01361, EC 1.1.1.30). Catalysed by 3-hydroxybutyrate dehydrogenase: 136039816.
  L-Serine <=> Pyruvate. L-Serine <=> Pyruvate + Ammonia (R00220, EC 4.3.1.19). Catalysed by threonine dehydratase: 136041991.
  Spermine <=> 3-Aminopropanal. Spermine + Oxygen + H2O <=> Spermidine + 3-Aminopropanal + Hydrogen peroxide (R09076, EC 1.5.3.16). Catalysed by spermine oxidase: 136033871.
  3-Aminopropanal <=> beta-Alanine. 3-Aminopropanal + NAD+ + H2O <=> beta-Alanine + NADH + H+ (R00904, EC 1.2.1.3). Catalysed by aldehyde dehydrogenase (NAD+): Aldh, Aldh-III, 136036318, 136041284, 136041305; aldehyde dehydrogenase family 7 member A1: Aldh7A1.
  N-Acetyl-alpha-D-galactosamine 1-phosphate <=> UDP-N-acetyl-D-galactosamine. UTP + N-Acetyl-alpha-D-galactosamine 1-phosphate <=> Diphosphate + UDP-N-acetyl-D-galactosamine (R10183, EC 2.7.7.83). Catalysed by UDP-N-acetylglucosamine/UDP-N-acetylgalactosamine diphosphorylase: mmy.
  Androstenedione <=> Testosterone. Testosterone + NAD+ <=> Androstenedione + NADH + H+ (R01836, EC 1.1.1.239). Catalysed by 17beta-estradiol 17-dehydrogenase / 3alpha(17beta)-hydroxysteroid dehydrogenase (NAD+) / 3-oxoacyl-[acyl-carrier protein] reductase alpha subunit: 136041824.
  Testosterone <=> Dihydrotestosterone. Dihydrotestosterone + NADP+ <=> Testosterone + NADPH + H+ (R02497, EC 1.3.1.22). Catalysed by 3-oxo-5-alpha-steroid 4-dehydrogenase 1: 136027415; 3-oxo-5-alpha-steroid 4-dehydrogenase 2: 136037771.
  Glycerone <=> Glycerone phosphate. ATP + Glycerone <=> ADP + Glycerone phosphate (R01011, EC 2.7.1.29). Catalysed by triose/dihydroxyacetone kinase / FAD-AMP lyase (cyclizing): 136027072.
  (S)-Malate <=> Pyruvate + CO2. (S)-Malate + NADP+ <=> Pyruvate + CO2 + NADPH + H+ (R00216, EC 1.1.1.40). Catalysed by malate dehydrogenase (oxaloacetate-decarboxylating)(NADP+): Men-b (136043700).
  Sulfate <=> Adenylyl sulfate. ATP + Sulfate <=> Diphosphate + Adenylyl sulfate (R00529, EC 2.7.7.4). Catalysed by 3'-phosphoadenosine 5'-phosphosulfate synthase: Papss (136031946).
  Adenylyl sulfate <=> 3'-Phosphoadenylyl sulfate. ATP + Adenylyl sulfate <=> ADP + 3'-Phosphoadenylyl sulfate (R00509, EC 2.7.1.25). Catalysed by 3'-phosphoadenosine 5'-phosphosulfate synthase: Papss.
  2,5-Dioxopentanoate <=> 2-Oxoglutarate. 2,5-Dioxopentanoate + NADP+ + H2O <=> 2-Oxoglutarate + NADPH + H+ (R00264, EC 1.2.1.3). Catalysed by aldehyde dehydrogenase (NAD+): Aldh, Aldh-III, 136036318, 136041284, 136041305.
  Phenylpyruvate <=> L-Phenylalanine. L-Phenylalanine + 2-Oxoglutarate <=> Phenylpyruvate + L-Glutamate (R00694, EC 2.6.1.1, 2.6.1.5). Catalysed by tyrosine aminotransferase: Tat; aspartate aminotransferase, cytoplasmic: Got1; aspartate aminotransferase, mitochondrial: Got2.

This pathway is Metabolic pathways - Artemia franciscana.
KEGG pathway afra01100
